AGORA2 Streptococcus agalactiae GB00012: Arginine and proline metabolism
Organism: Streptococcus agalactiae GB00012
18 reactions and 28 genes.

reaction | equation | compartment | EC | gene rule | PMID
1-Pyrroline-4-hydroxy-2-carboxylate aminohydrolase (decyclizing) | 1-Pyrroline-4-hydroxy-2-carboxylate + H2O + H+ <=> 2,5-Dioxopentanoate + Ammonium | cytosol | 3.5.4.22 | SAG0302_RS120035 | -
5-deoxyadenosine nuclosidase | 5-Deoxyadenosine + H2O => 5-deoxyribose + Adenine | cytosol | - | - | -
Adenosylmethionine Decarboxylase | S-Adenosyl-L-methionine + H+ => S-Adenosylmethioninamine + CO2 | cytosol | 4.1.1.50 | - | -
L-Arginine:glycine amidinotransferase | 4-Aminobutanoate + L-arginine <=> 4-Guanidinobutanoate + Ornithine | cytosol | - | SAG0302_RS117845 or SAG0302_RS115330 or fsa [WP_000873297.1] or SAG0302_RS114965 | -
ornithine transaminase | 2-Oxoglutarate + Ornithine => L-Glutamate 5-semialdehyde + L-glutamate | cytosol | 2.6.1.13 | - | -
glutamate 5-kinase | ATP + L-glutamate => ADP + L-Glutamate 5-phosphate | cytosol | 2.7.2.11 | 1154893.3.672.peg | -
Arginine deiminase | L-arginine + H2O => L-citrulline + Ammonium | cytosol | 3.5.3.6 | (SAG0302_RS116820 or WP_000194844.1) or (SAG0302_RS116820 or WP_000194844.1) | -
Carbamate kinase | ATP + CO2 + Ammonium <=> ADP + Carbamoyl phosphate + 2 H+ | cytosol | 2.7.2.2 | SAG0302_RS117100 or arcC [WP_000237847.1] or WP_001074358.1 or SAG0302_RS116805 | -
N-acetylornithine carbamoyltransferase | N(2)-acetyl-L-ornithine + Carbamoyl phosphate => N-Acetyl-L-citrulline + phosphate | cytosol | 2.1.3.9 | tkt [WP_000141866.1] or WP_000141743.1 or QOR44_RS01285 [WP_000203489.1] or QOR44_RS01290 [WP_001203821.1] or SAG0302_RS114960 or SAG0302_RS118100 | -
Creatinine iminohydrolase | creatinine + H2O + H+ <=> N-Methylhydantoin + Ammonium | cytosol | - | SAG0302_RS120025 | -
L-Erythro-4-Hydroxyglutamate:2-Oxoglutarate Aminotransferase | 2-Oxoglutarate + erythro-4-hydroxy-L-glutamate(1-) => 4-hydroxy-2-oxoglutarate(2-) + L-glutamate | cytosol | 2.6.1.1 | QOR44_RS02875 [WP_000221826.1] or SAG0302_RS117255 | -
2-dehydro-3-deoxy-phosphogluconate aldolase | 4-hydroxy-2-oxoglutarate(2-) <=> glyoxylate + Pyruvate | cytosol | 4.1.2.14 | ((SAG0302_RS116125 or SAG0302_RS120255) and (SAG0302_RS120255 or SAG0302_RS116125)) or (SAG0302_RS116125 or SAG0302_RS120255) | -
gamma-glutamyl-gamma aminobutyric acid dehydrogenase | gamma-glutamyl-gamma-butyraldehyde + H2O + NADP+ <=> gamma-glutamyl-gamma aminobutyric acid + 2 H+ + NADPH | cytosol | 1.2.1.- | WP_000542448.1 or SAG0302_RS112155 | -
Gamma-glutamyl-gamma aminobutyric acid dehydrogenase, NAD | gamma-glutamyl-gamma-butyraldehyde + H2O + NAD+ <=> gamma-glutamyl-gamma aminobutyric acid + 2 H+ + NADH | cytosol | 1.2.1.- | WP_000542448.1 or SAG0302_RS112155 | -
methylthioadenosine nucleosidase | 5-Methylthioadenosine + H2O => 5-Methylthio-D-ribose + Adenine | cytosol | 3.2.2.16 | SAG0302_RS114000 and SAG0302_RS114000 | -
L-ProlineNADP+ 5-oxidoreductase | NADP+ + L-proline <=> 1-Pyrroline-5-carboxylate + 2 H+ + NADPH | cytosol | 1.5.1.2 | SAG0302_RS119005 or WP_001865901.1 | -
L-ProlineNAD+ 5-Oxidoreductase | NAD+ + L-proline => 1-Pyrroline-5-carboxylate + 2 H+ + NADH | cytosol | 1.5.1.2, 1.5.99.8 | SAG0302_RS119005 or WP_001865901.1 | -
Succinylarginine dihydrolase | 2 H2O + 2 H+ + N2-Succinyl-L-arginine => CO2 + 2 Ammonium + N2-Succinyl-L-ornithine | cytosol | 2.6.1.69 | SAG0302_RS116820 or WP_000194844.1 | -